One subsystem of Path2Models BMID000000141312, a genome-scale metabolic model of Metallosphaera cuprina (strain Ar-4): 1 reaction and 3 genes.
The model assigns no subsystems; reactions are grouped by the KEGG pathway of their KEGG reaction, so a group may be only a fragment of its pathway. Arrows are two-way because the pipeline did not curate directions.

1. Acetyl-CoA:carbon-dioxide ligase (ADP-forming), EC 6.4.1.2
   H(+) + malonyl-CoA(5-) + ADP + phosphate <=> acetyl-CoA(4-) + ATP + bicarbonate  (intracellular)
   Genes: MCUP_RS04335 or MCUP_RS09105 or MCUP_RS09110
   KEGG R00742

Subsystem: Aflatoxin biosynthesis